1033733.3 (emmamglass/ProbioticsAndWomensHealth): Lysine biosynthesis
Organism: Anaerococcus senegalensis JC48
9 reactions and 12 genes.
The model file names no subsystems; reactions are grouped by the subsystem or pathway that their identifiers have in BiGG, VMH, KEGG or MetaCyc, so a group may be only a fragment of its pathway.
The model names genes by KEGG entries, such as cad:Curi_c14420. These are probably homologs, not this organism's own genes.

- 2-Oxoglutarate + L-2-Aminoadipate <=> 2-Oxoadipate + L-Glutamate in the cytosol. 2-Aminoadipic Aminotransferase (EC 2.6.1.39), encoded by cad:Curi_c14420 or cthd:CDO33_18285 or mas:Mahau_2250 or cdrk:B9W14_12950.
- 2-Oxoglutarate + N-Succinyl-L-2,6-diaminopimelate <=> N-Succinyl-L-2-amino-6-oxopimelate + L-Glutamate in the cytosol. N-Succinyl-L-2,6-Diaminoheptanedioate:2-Oxoglutarate Amino-Transferase (EC 2.6.1.17), no gene assigned.
- H2O + Succinyl-CoA + tetrahydrodipicolinate <=> N-Succinyl-L-2-amino-6-oxopimelate + CoA in the cytosol. Succinyl-Coa:2,3,4,5-Tetrahydropyridine-2,6-Dicarboxylate N-Succinyltransferase (EC 2.3.1.117), no gene assigned.
- N-Succinyl-L-2,6-diaminopimelate + H2O <=> Succinate + LL-2,6-Diaminopimelate in the cytosol. N-Succinyl-LL-2,6-diaminoheptanedioate amidohydrolase (EC 3.5.1.18), encoded by lacy:A4V08_35160 or fva:FV113G1_24720.
- N-acetyl-LL-2,6-diaminopimelate + H2O <=> LL-2,6-Diaminopimelate + Acetate in the cytosol. N6-Acetyl-LL-2,6-diaminoheptanedioate amidohydrolase (EC 3.5.1.47), encoded by lali:LA20249_04705.
- LL-2,6-Diaminopimelate <=> meso-2,6-Diaminopimelate in the cytosol. LL-2,6-Diaminoheptanedioate 2-epimerase (EC 5.1.1.7), no gene assigned.
- meso-2,6-Diaminopimelate + ATP + UDP-N-acetylmuramoyl-L-alanyl-D-glutamate => UDP-N-acetylmuramoyl-L-alanyl-D-gamma-glutamyl-meso-2-6-diaminopimelate + ADP + Phosphate + H+ in the cytosol. Udp-N-Acetylmuramoyl-L-Alanyl-D-Glutamate:(L)-Meso-2,6-Diaminoheptanedioate Gamma-Ligase (Adp-Forming) (EC 6.3.2.13), encoded by fma:FMG_1544 or smur:BWP33_05770.
- Ala-Ala + UDP-N-acetylmuramoyl-L-alanyl-D-gamma-glutamyl-meso-2-6-diaminopimelate + ATP <=> UDP-N-acetylmuramoyl-L-alanyl-D-glutamyl-6-carboxy-L-lysyl-D-alanyl- D-alanine + ADP + Phosphate + H+ in the cytosol. UDP-N-acetylmuramoyl-L-alanyl-D-glutamyl-meso-2,6-diaminopimeloyl-D-alanyl-D-alanine synthetase (EC 6.3.2.10, 6.3.2.15), encoded by slac:SKTS_14590 or dsf:UWK_01734 or apr:Apre_0436.
- tetrahydrodipicolinate + NAD <=> Dihydrodipicolinate + NADH + H+ in the cytosol. (S)-2,3,4,5-tetrahydropyridine-2,6-dicarboxylate:NAD(P)+ oxidoreductase (EC 1.3.1.26), no gene assigned.

Genes: cad:Curi_c14420, cthd:CDO33_18285, mas:Mahau_2250, cdrk:B9W14_12950, slac:SKTS_14590, dsf:UWK_01734, apr:Apre_0436, lacy:A4V08_35160, fva:FV113G1_24720, lali:LA20249_04705, fma:FMG_1544, smur:BWP33_05770